# Phosphatidylcholine Biosynthesis PC(18:3(9Z,12Z,15Z)/22:0) (SMP0070237, PW071253)

Organism: Mus musculus
Category: Metabolite Pathway / Metabolic

## Summary
Phosphatidylcholines (PC) are a class of phospholipids that incorporate a phosphocholine headgroup into a diacylglycerol backbone. They are the most abundant phospholipid in eukaryotic cell membranes and has both structural and signalling roles. In eukaryotes, there exist two phosphatidylcholine biosynthesis pathways: the Kennedy pathway and the methylation pathway. The Kennedy pathway begins with the direct phosphorylation of free choline into phosphocholine followed by conversion into CDP-choline and subsequently phosphatidylcholine. It is the major synthesis route in animals. The methylation pathway involves the 3 successive methylations of phosphatidylethanolamine to form phosphatidylcholine. The first reaction of the Kennedy pathway involves the cytosol-localized enzyme choline/ethanolamine kinase catalyzing the conversion of choline into phosphocholine. Second, choline-phosphate cytidylyltransferase, localized to the endoplasmic reticulum membrane, catalyzes the conversion of phosphocholine to CDP-choline. Last, choline/ethanolaminephosphotransferase catalyzes phosphatidylcholine biosynthesis from CDP-choline. It requires either magnesium or manganese ions as cofactors. A parallel Kennedy pathway forms phosphatidylethanolamine from ethanolamine - the only difference being a different enzyme, ethanolamine-phosphate cytidylyltransferase, catalyzing the second step. Phosphatidylethanolamine is also synthesized from phosphatidylserine in the mitochondrial membrane by phosphatidylserine decarboxylase. Phosphatidylethanolamine funnels into the methylation pathway in which phosphatidylethanolamine N-methyltransferase (PEMT) then catalyzes three sequential N-methylation steps to convert phosphatidylethanolamine to phosphatidylcholine. PEMT uses S-adenosyl-L-methionine as a methyl donor.

## Reactions and transport
1. PS(18:3(9Z,12Z,15Z)/22:0) => Carbon dioxide + PE(18:3(9Z,12Z,15Z)/22:0); enzyme: Phosphatidylserine decarboxylase proenzyme, mitochondrial (Pisd)
2. Transport: PE(18:3(9Z,12Z,15Z)/22:0) [Mitochondrial Inner Membrane] => PE(18:3(9Z,12Z,15Z)/22:0) [Mitochondrial membrane]
3. Transport: PE(18:3(9Z,12Z,15Z)/22:0) [Endoplasmic Reticulum Membrane] => PE(18:3(9Z,12Z,15Z)/22:0) [Mitochondrial membrane]
4. S-Adenosylmethionine + PE(18:3(9Z,12Z,15Z)/22:0) => S-Adenosylhomocysteine + PE-NMe(18:3(9Z,12Z,15Z)/22:0); enzyme: Phosphatidylethanolamine N-methyltransferase (Pemt)
5. PE-NMe(18:3(9Z,12Z,15Z)/22:0) + S-Adenosylmethionine => S-Adenosylhomocysteine + PE-NMe2(18:3(9Z,12Z,15Z)/22:0); enzyme: Phosphatidylethanolamine N-methyltransferase (Pemt); EC 2.1.1.71
6. S-Adenosylmethionine + PE-NMe2(18:3(9Z,12Z,15Z)/22:0) => S-Adenosylhomocysteine + PC(18:3(9Z,12Z,15Z)/22:0); enzyme: Phosphatidylethanolamine N-methyltransferase (Pemt); EC 2.1.1.71
7. Transport: PC(18:3(9Z,12Z,15Z)/22:0) [Endoplasmic Reticulum Membrane] => PC(18:3(9Z,12Z,15Z)/22:0) [Mitochondrial membrane]
8. Ethanolamine + Adenosine triphosphate => Adenosine diphosphate + Hydrogen Ion + O-Phosphoethanolamine; enzyme: Choline kinase alpha (Chka); EC 2.7.1.82
9. Cytidine triphosphate + O-Phosphoethanolamine => CDP-Ethanolamine + Pyrophosphate; enzyme: Ethanolamine-phosphate cytidylyltransferase (Pcyt2); EC 2.7.7.14
10. CDP-Ethanolamine + DG(18:3(9Z,12Z,15Z)/22:0/0:0) => Cytidine monophosphate + PE(18:3(9Z,12Z,15Z)/22:0); enzyme: Choline/ethanolaminephosphotransferase 1 (Cept1)
11. Choline + Adenosine triphosphate => Adenosine diphosphate + Phosphorylcholine; enzyme: Choline kinase alpha (Chka)
12. Cytidine triphosphate + Phosphorylcholine => CDP-Choline + Pyrophosphate; enzyme: Choline-phosphate cytidylyltransferase A (Pcyt1a); EC 2.7.7.15
13. CDP-Choline + DG(18:3(9Z,12Z,15Z)/22:0/0:0) => Cytidine monophosphate + PC(18:3(9Z,12Z,15Z)/22:0) + Hydrogen Ion; enzyme: Choline/ethanolaminephosphotransferase 1 (Cept1)

## Proteins
Choline-phosphate cytidylyltransferase A (Pcyt1a, P49586); Ethanolamine-phosphate cytidylyltransferase (Pcyt2, Q922E4); Choline kinase alpha (Chka, O54804); Choline/ethanolaminephosphotransferase 1 (Cept1, Q8BGS7); Phosphatidylethanolamine N-methyltransferase (Pemt, Q61907); Phosphatidylserine decarboxylase proenzyme, mitochondrial (Pisd, Q8BSF4)

## Metabolites
Adenosine diphosphate; Adenosine triphosphate; CDP-Choline; CDP-Ethanolamine; Carbon dioxide; Choline; Cytidine monophosphate; Cytidine triphosphate; DG(18:3(9Z,12Z,15Z)/22:0/0:0); Ethanolamine; Hydrogen Ion; O-Phosphoethanolamine; PC(18:3(9Z,12Z,15Z)/22:0); PE(18:3(9Z,12Z,15Z)/22:0); PE-NMe(18:3(9Z,12Z,15Z)/22:0); PE-NMe2(18:3(9Z,12Z,15Z)/22:0); PS(18:3(9Z,12Z,15Z)/22:0); Phosphorylcholine; Pyrophosphate; S-Adenosylhomocysteine; S-Adenosylmethionine

## References
PMID 15489334, PMID 21183079, PMID 19468303, PMID 15161093, PMID 12693553